output_orthofinder_from_UTI89 (PaulineGHG/aucomana): adenine and adenosine salvage III
Organism: an organism or community that the file does not name
4 reactions and 4 genes.

1. adenosine deaminase (ADENODEAMIN-RXN)
   adenosine + H+ + H2O => inosine + ammonium  (cytosol)
   Genes: LF82_0033

2. purine nucleoside phosphorylase (INOPHOSPHOR-RXN)
   inosine + phosphate <=> hypoxanthine + α-D-ribose-1-phosphate  (cytosol)
   Genes: LF82_0467

3. hypoxanthine phosphoribosyltransferase (HYPOXANPRIBOSYLTRAN-RXN)
   hypoxanthine + 5-phospho-α-D-ribose 1-diphosphate => IMP + diphosphate  (cytosol)
   Genes: (LF82_0920) or (LF82_1031)

4. purine nucleoside phosphorylase (ADENPHOSPHOR-RXN)
   adenosine + phosphate <=> adenine + α-D-ribose-1-phosphate  (cytosol)
   Genes: LF82_0467

Genes: LF82_0033, LF82_0467, LF82_0920, LF82_1031